Starch and sucrose metabolism in Bacteroides coprocola M16, DSM 17136
Subsystem of AGORA 1.03 Bacteroides coprocola M16, DSM 17136, a genome-scale metabolic model of Bacteroides coprocola M16, DSM 17136. It holds 15 reactions and 25 genes.

1. Amylomaltase (maltotriose), EC 2.4.1.25
   Maltose + maltotriose -> D-glucose + Maltotetraose  (cytosol)
   Genes: 470145.6.peg.3269

2. beta-glucosidase (methyl-alpha-D-glucoside)
   H2O + alpha-Methyl-D-glucoside <-> D-glucose + methanol  (cytosol)
   Genes: (470145.6.peg.1280 and 470145.6.peg.1281) or (470145.6.peg.1649 and 470145.6.peg.1996) or (470145.6.peg.1941 and 470145.6.peg.692) or 470145.6.peg.2154 or (470145.6.peg.2165 and 470145.6.peg.3486) or 470145.6.peg.3149 or 470145.6.peg.616

3. beta-glucosidase
   H2O + beta-Methylglucoside <-> D-glucose + methanol  (cytosol)
   Genes: (470145.6.peg.1280 and 470145.6.peg.1281) or (470145.6.peg.1649 and 470145.6.peg.1996) or (470145.6.peg.1941 and 470145.6.peg.692) or 470145.6.peg.2154 or (470145.6.peg.2165 and 470145.6.peg.3486) or 470145.6.peg.3149 or 470145.6.peg.616

4. Maltose phosphorylase
   Maltose + phosphate <-> beta D-Glucose 1-phosphate + D-glucose  (cytosol)
   Genes: 470145.6.peg.1287

5. alpha,alpha-Trehalose:orthophosphate beta-D-glucosyltransferase
   phosphate + Trehalose <-> beta D-Glucose 1-phosphate + D-glucose  (cytosol)
   Genes: 470145.6.peg.1287

6. Amylomaltase (maltotetraose), EC 2.4.1.25
   Maltose + Maltotetraose -> D-glucose + maltopentaose  (cytosol)
   Genes: 470145.6.peg.3269

7. Amylomaltase (maltopentaose), EC 2.4.1.25
   Maltose + maltopentaose -> D-glucose + Maltohexaose  (cytosol)
   Genes: 470145.6.peg.3269

8. Amylomaltase (maltohexaose), EC 2.4.1.25
   Maltose + Maltohexaose -> D-glucose + maltoheptaose  (cytosol)
   Genes: 470145.6.peg.3269

9. 1,4-beta-D-Glucan glucohydrolase, EC 3.2.1.21, 3.2.1.74
   cellobiose + H2O -> 2 D-glucose  (cytosol)
   Genes: (470145.6.peg.1280 and 470145.6.peg.1281) or (470145.6.peg.1649 and 470145.6.peg.1996) or (470145.6.peg.1941 and 470145.6.peg.692) or 470145.6.peg.2154 or (470145.6.peg.2165 and 470145.6.peg.3486) or 470145.6.peg.3149 or 470145.6.peg.616

10. 1,4-beta-D-Glucan glucohydrolase, reversible
   cellobiose + H2O <-> 2 beta D-glucose  (cytosol)
   Genes: (470145.6.peg.1280 and 470145.6.peg.1281) or (470145.6.peg.1649 and 470145.6.peg.1996) or (470145.6.peg.1941 and 470145.6.peg.692) or 470145.6.peg.2154 or (470145.6.peg.2165 and 470145.6.peg.3486) or 470145.6.peg.2598 or (470145.6.peg.3149 and 470145.6.peg.3151) or 470145.6.peg.616

11. beta-fructofuranosidase, EC 3.2.1.26
   H2O + Sucrose 6-phosphate -> D-Fructose + D-Glucose 6-phosphate  (cytosol)
   Genes: 470145.6.peg.3566 and 470145.6.peg.3568

12. Glycogen phosphorylase
   Glycogen + H+ + phosphate <-> D-Glucose 1-phosphate + glycogen(n-1)  (cytosol)
   Genes: 470145.6.peg.3538

13. Alpha-Glucosidase, EC 3.2.1.20
   H2O + Maltose -> 2 D-glucose  (cytosol)
   Genes: 470145.6.peg.1332 or (470145.6.peg.1752 and 470145.6.peg.1753) or 470145.6.peg.3123

14. maltose O-acetyltransferase, EC 2.3.1.79
   Acetyl-CoA + Maltose <-> Acetyl-maltose + CoA  (cytosol)
   Genes: 470145.6.peg.2423 or 470145.6.peg.2721

15. Alpha, Alpha-Trehalase, EC 3.2.1.28
   H2O + Trehalose -> 2 D-glucose  (cytosol)
   Genes: 470145.6.peg.1001 or 470145.6.peg.1001

Genes: 470145.6.peg.3269, 470145.6.peg.1280, 470145.6.peg.1281, 470145.6.peg.1649, 470145.6.peg.1996, 470145.6.peg.1941, 470145.6.peg.692, 470145.6.peg.2154, 470145.6.peg.2165, 470145.6.peg.3486, 470145.6.peg.3149, 470145.6.peg.616, 470145.6.peg.2598, 470145.6.peg.3151, 470145.6.peg.3566, 470145.6.peg.3568, 470145.6.peg.3538, 470145.6.peg.1332, 470145.6.peg.1752, 470145.6.peg.1753, 470145.6.peg.3123, 470145.6.peg.2423, 470145.6.peg.2721, 470145.6.peg.1287, 470145.6.peg.1001